SRR9274862.asm1 (Gibbons-Lab/2021_microbiome_course_data): Glycine, serine and threonine metabolism
Organism: an organism or community that the file does not name
8 reactions and 8 genes.
The model file names no subsystems; reactions are grouped by the subsystem or pathway that their identifiers have in BiGG, VMH, KEGG or MetaCyc, so a group may be only a fragment of its pathway.

1. CHOLD3
   Choline + NADP+ => Betaine aldehyde + H+ + NADPH  (cytosol)
   Genes: k141_4_45 or k141_83_25

2. Betaine-aldehyde dehydrogenase (BETALDHx), EC 1.2.1.8
   Betaine aldehyde + H2O + NAD+ => Glycine betaine + 2 H+ + NADH  (cytosol)

3. DABAAT, EC 2.6.1.76
   L-2,4-Diaminobutanoate + 2-Oxoglutarate + H+ => L-Aspartate 4-semialdehyde + L-Glutamate  (cytosol)
   Genes: k141_23_4

4. Glycine-cleavage complex (GCCa), EC 1.4.4.2
   Glycine + H+ + Lipoylprotein S2X => S Aminomethyldihydrolipoylprotein CH6NS2X + CO2  (cytosol)
   Genes: k141_60_65 or (k141_19_10 and k141_60_65)

5. 2-Oxobutanoate dehydrogenase, cytosolic (OBDHc)
   2-Oxobutanoate + CoA + NAD+ => CO2 + NADH + Propanoyl-CoA  (cytosol)
   Genes: k141_19_10 or k141_25_13

6. SERDA
   L-Serine => 2-aminoprop-2-enoate + H2O + H+  (cytosol)
   Genes: k141_34_23

7. APDH
   2-aminoprop-2-enoate + H2O + H+ => Ammonium + Pyruvate  (cytosol)

8. L-serine ammonia-lyase (SER_AL), EC 4.3.1.15, 4.3.1.17, 4.3.1.19
   L-Serine => H+ + Ammonia + Pyruvate  (cytosol)
   Genes: k141_3_2